One subsystem of NP_bin_8_pep (JianfengLiu1/Biohydrogen_GEMs_iMeta), a genome-scale metabolic model of an organism or community that the file does not name: 9 reactions and 7 genes.
The model file names no subsystems; reactions are grouped by the subsystem or pathway that their identifiers have in BiGG, VMH, KEGG or MetaCyc, so a group may be only a fragment of its pathway.

reaction | equation | compartment | EC | gene rule | PMID
Alkaline phosphatase  Dihydroneopterin | 2-Amino-4-hydroxy-6-(erythro-1,2,3-trihydroxypropyl)dihydropteridine triphosphate + 3 H2O => Dihydroneopterin + 2 H+ + 3 Phosphate | cytosol | 3.1.3.1 | NP_bin_8_GM000937 | -
Folate reductase | Folate + Nicotinamide adenine dinucleotide phosphate - reduced + H+ => 7,8-Dihydrofolate + Nicotinamide adenine dinucleotide phosphate | cytosol | 1.5.1.3 | NP_bin_8_GM000959 | -
Formate-tetrahydrofolate ligase | ATP + Formate + 5,6,7,8-Tetrahydrofolate => 10-Formyltetrahydrofolate + ADP + Phosphate | cytosol | 6.3.4.3 | NP_bin_8_GM000435 | -
Methenyltetrahydrofolate cyclohydrolase | H2O + 5,10-Methenyltetrahydrofolate <=> 10-Formyltetrahydrofolate + H+ | cytosol | 1.5.1.15, 3.5.4.9 | NP_bin_8_GM000435 | -
Glycolaldehyde dehydrogenase | Glycolaldehyde + H2O + Nicotinamide adenine dinucleotide => Glycolate + 2 H+ + Nicotinamide adenine dinucleotide - reduced | cytosol | 1.2.1.21 | NP_bin_8_GM001395 | -
Glycine Cleavage System | Glycine + Nicotinamide adenine dinucleotide + 5,6,7,8-Tetrahydrofolate => CO2 + 5,10-Methylenetetrahydrofolate + Nicotinamide adenine dinucleotide - reduced + Ammonium | cytosol | 1.4.4.2, 1.8.1.4, 2.1.2.10 | NP_bin_8_GM000662 or NP_bin_8_GM001134 | -
Methylenetetrahydrofolate dehydrogenase (NADP) | 5,10-Methylenetetrahydrofolate + Nicotinamide adenine dinucleotide phosphate <=> 5,10-Methenyltetrahydrofolate + Nicotinamide adenine dinucleotide phosphate - reduced | cytosol | 1.5.1.5 | NP_bin_8_GM000435 | -
Tetrahydrofolate aminomethyltransferase | H2O + 5,10-Methenyltetrahydrofolate => 5-Formyltetrahydrofolate + H+ | cytosol | 2.1.2.10 | NP_bin_8_GM000532 | -
Aminomethyltransferase | 5-Formyltetrahydrofolate + H+ => H2O + 5,10-Methenyltetrahydrofolate | cytosol | 2.1.2.10 | - | -

Genes: NP_bin_8_GM000937, NP_bin_8_GM000959, NP_bin_8_GM000435, NP_bin_8_GM001395, NP_bin_8_GM000662, NP_bin_8_GM001134, NP_bin_8_GM000532

Subsystem: Folate Metabolism